One subsystem of iNRG857_1313 (pascalaldo/bigg_models_data), a genome-scale metabolic model of an organism or community that the file does not name: 12 reactions and 13 genes.
The model file names no subsystems; reactions are grouped by the subsystem or pathway that their identifiers have in BiGG, VMH, KEGG or MetaCyc, so a group may be only a fragment of its pathway.

1. glucose 6-phosphate dehydrogenase, EC 1.1.1.363, 1.1.1.49
   D-Glucose 6-phosphate + NADP+ ⇌ 6-phospho-D-glucono-1,5-lactone + H+ + NADPH  (cytosol)
   Genes: NRG857_09280

2. 6-phosphogluconolactonase, EC 3.1.1.31
   6-phospho-D-glucono-1,5-lactone + H2O → 6-Phospho-D-gluconate + H+  (cytosol)
   Genes: NRG857_03400

3. 6-phosphogluconate dehydratase, EC 4.2.1.12
   6-Phospho-D-gluconate → 2-Dehydro-3-deoxy-D-gluconate 6-phosphate + H2O  (cytosol)
   Genes: NRG857_09275

4. 2-dehydro-3-deoxy-phosphogluconate aldolase, EC 4.1.2.14, 4.1.2.55
   2-Dehydro-3-deoxy-D-gluconate 6-phosphate → Glyceraldehyde 3-phosphate + Pyruvate  (cytosol)
   Genes: NRG857_09270

5. transaldolase, EC 2.2.1.2
   Glyceraldehyde 3-phosphate + Sedoheptulose 7-phosphate ⇌ D-Erythrose 4-phosphate + D-Fructose 6-phosphate  (cytosol)
   Genes: NRG857_12295 or NRG857_00045

6. Sedoheptulose 1,7-bisphosphate D-glyceraldehyde-3-phosphate-lyase, EC 4.1.2, 4.1.2.13
   Sedoheptulose 1,7-bisphosphate ⇌ Dihydroxyacetone phosphate + D-Erythrose 4-phosphate  (cytosol)
   Genes: NRG857_14340

7. transketolase, EC 2.2.1.1
   D-Erythrose 4-phosphate + D-Xylulose 5-phosphate ⇌ D-Fructose 6-phosphate + Glyceraldehyde 3-phosphate  (cytosol)
   Genes: NRG857_12300

8. transketolase, EC 2.2.1.1
   alpha-D-Ribose 5-phosphate + D-Xylulose 5-phosphate ⇌ Glyceraldehyde 3-phosphate + Sedoheptulose 7-phosphate  (cytosol)
   Genes: NRG857_12300

9. phosphofructokinase (s7p), EC 2.7.1, 2.7.1.11
   ATP + Sedoheptulose 7-phosphate → ADP + H+ + Sedoheptulose 1,7-bisphosphate  (cytosol)
   Genes: NRG857_19550

10. phosphogluconate dehydrogenase, EC 1.1.1.351, 1.1.1.44
   6-Phospho-D-gluconate + NADP+ → CO2 + NADPH + D-Ribulose 5-phosphate  (cytosol)
   Genes: NRG857_10345

11. ribulose 5-phosphate 3-epimerase, EC 5.1.3.1
   D-Ribulose 5-phosphate ⇌ D-Xylulose 5-phosphate  (cytosol)
   Genes: NRG857_16760

12. ribose-5-phosphate isomerase, EC 5.3.1.6
   alpha-D-Ribose 5-phosphate ⇌ D-Ribulose 5-phosphate  (cytosol)
   Genes: NRG857_14300 or NRG857_20520

Subsystem: Pentose phosphate pathway